# Metabolic pathways - Mergibacter septicus (part 6 of 6)
KEGG pathway msep01100
Organism: Mergibacter septicus (Prokaryotes > Bacteria > other Gammaproteobacteria > Mergibacter)
The steps and any description are KEGG's general ones. This genome's genes are matched to them by orthology.
Only part of this genome's gene assignments is listed here.

Further reactions
- dTTP <=> dTMP. dTTP + H2O <=> dTMP + Diphosphate (R11323, EC 3.6.1.9). Catalysed by nucleoside triphosphate diphosphatase: CEP49_08010.
- dTMP <=> Thymine. dTMP + H2O <=> Thymine + 2-Deoxy-D-ribose 1-phosphate (R12956, EC 3.2.2.10). Catalysed by pyrimidine/purine-5'-nucleotide nucleosidase: CEP49_01710.
- Thymidine <=> dTMP. dTMP + H2O <=> Thymidine + Orthophosphate (R01569, EC 3.1.3.5). Catalysed by 5'/3'-nucleotidase: CEP49_05230; 5'-nucleotidase / UDP-sugar diphosphatase: ushA.
- 7,8-Diaminononanoate <=> 8-Amino-7-(carboxyamino)nonanoate. 7,8-Diaminononanoate + CO2 <=> 8-Amino-7-(carboxyamino)nonanoate (R12933, EC 6.3.3.3). Catalysed by dethiobiotin synthetase: bioD, CEP49_01895.
- 3-Hydroxypimeloyl-CoA <=> 3-Oxopimeloyl-CoA. 3-Hydroxypimeloyl-CoA + NAD+ <=> 3-Oxopimeloyl-CoA + NADH + H+ (R05305, EC 1.1.1.35). Catalysed by 3-hydroxyacyl-CoA dehydrogenase / enoyl-CoA hydratase / 3-hydroxybutyryl-CoA epimerase: CEP49_00190.
- 3-Oxopimeloyl-CoA <=> Glutaryl-CoA. 3-Oxopimeloyl-CoA + CoA <=> Glutaryl-CoA + Acetyl-CoA (R05586, EC 2.3.1.16). Catalysed by acetyl-CoA acyltransferase: CEP49_00185.
- Biotin <=> Biotinyl-5'-AMP. ATP + Biotin <=> Diphosphate + Biotinyl-5'-AMP (R01074, EC 6.3.4.15). Catalysed by BirA family transcriptional regulator, biotin operon repressor / biotin---[acetyl-CoA-carboxylase] ligase: CEP49_06575.
- Biotinyl-5'-AMP <=> Holo-[carboxylase]. Biotinyl-5'-AMP + Apo-[carboxylase] <=> AMP + Holo-[carboxylase] (R05145, EC 6.3.4.15). Catalysed by BirA family transcriptional regulator, biotin operon repressor / biotin---[acetyl-CoA-carboxylase] ligase: CEP49_06575.
- HCO3- <=> CO2. HCO3- + H+ <=> CO2 + H2O (R10092, EC 4.2.1.1). Catalysed by carbonic anhydrase: CEP49_02860.
- Maltose <=> D-Glucose. Amylose + n D-Glucose <=> n Maltose (R05196, EC 2.4.1.25). Catalysed by 4-alpha-glucanotransferase: CEP49_03955.
- Tetrahydrobiopterin <=> 7,8-Dihydrobiopterin. Tetrahydrobiopterin + NADP+ <=> 7,8-Dihydrobiopterin + NADPH + H+ (R11765, EC 1.5.1.3). Catalysed by dihydrofolate reductase: CEP49_04370.
- N-Acetylneuraminate <=> N-Acetyl-D-mannosamine. N-Acetylneuraminate <=> N-Acetyl-D-mannosamine + Pyruvate (R01811, EC 4.1.3.3). Catalysed by N-acetylneuraminate lyase: nanA (CEP49_02380).
- Reduced FMN <=> Prenylated FMNH2. Dimethylallyl phosphate + Reduced FMN <=> Prenylated FMNH2 + Orthophosphate (R11225, EC 2.5.1.129). Catalysed by flavin prenyltransferase: CEP49_01755.
- Trimethylamine <=> Trimethylamine N-oxide. Trimethylamine + 2 Ferricytochrome c + H2O <=> Trimethylamine N-oxide + 2 Ferrocytochrome c + 2 H+ (R02560, EC 1.7.2.3). Catalysed by trimethylamine-N-oxide reductase (cytochrome c): torA (CEP49_07090).
- Molybdoenzyme molybdenum cofactor <=> Guanylyl molybdenum cofactor. Molybdoenzyme molybdenum cofactor + GTP <=> Guanylyl molybdenum cofactor + Diphosphate (R11581, EC 2.7.7.77). Catalysed by molybdenum cofactor guanylyltransferase: CEP49_06890.
- Propanoate <=> Propanoyl-CoA. ATP + Propanoate + CoA <=> AMP + Diphosphate + Propanoyl-CoA (R00925, EC 6.2.1.1). Catalysed by acetyl-CoA synthetase: acs.
- Propanoate <=> Propanoyl phosphate. ATP + Propanoate <=> ADP + Propanoyl phosphate (R01353, EC 2.7.2.1). Catalysed by acetate kinase: CEP49_01765.
- D-Tagatose 6-phosphate <=> D-Tagatose 1,6-bisphosphate. D-Tagatose 6-phosphate + ATP <=> D-Tagatose 1,6-bisphosphate + ADP (R03236, EC 2.7.1.11). Catalysed by 6-phosphofructokinase 1: pfkA.
- D-Tagatose 6-phosphate <=> D-Tagatose 1,6-bisphosphate. CTP + D-Tagatose 6-phosphate <=> CDP + D-Tagatose 1,6-bisphosphate (R03237, EC 2.7.1.11). Catalysed by 6-phosphofructokinase 1: pfkA.
- D-Tagatose 6-phosphate <=> D-Tagatose 1,6-bisphosphate. UTP + D-Tagatose 6-phosphate <=> UDP + D-Tagatose 1,6-bisphosphate (R03238, EC 2.7.1.11). Catalysed by 6-phosphofructokinase 1: pfkA.
- D-Tagatose 6-phosphate <=> D-Tagatose 1,6-bisphosphate. ITP + D-Tagatose 6-phosphate <=> IDP + D-Tagatose 1,6-bisphosphate (R03239, EC 2.7.1.11). Catalysed by 6-phosphofructokinase 1: pfkA.
- myo-Inositol 4-phosphate <=> myo-Inositol. myo-Inositol 4-phosphate + H2O <=> myo-Inositol + Orthophosphate (R01186, EC 3.1.3.25). Catalysed by myo-inositol-1(or 4)-monophosphatase: CEP49_06195, CEP49_07640.
- Carboxyspermidine <=> Spermidine. Carboxyspermidine <=> Spermidine + CO2 (R09081, EC 4.1.1.96). Catalysed by carboxynorspermidine decarboxylase: nspC.
- 3,4-Dihydroxymandelaldehyde <=> 3,4-Dihydroxyphenylethyleneglycol. 3,4-Dihydroxyphenylethyleneglycol + NAD+ <=> 3,4-Dihydroxymandelaldehyde + NADH + H+ (R04880, EC 1.1.1.1). Catalysed by acetaldehyde dehydrogenase / alcohol dehydrogenase: CEP49_05800.
- L-Glutamate 5-semialdehyde <=> L-Glutamate. L-Glutamate 5-semialdehyde + NAD+ + H2O <=> L-Glutamate + NADH + H+ (R00245, EC 1.2.1.88). Catalysed by RHH-type transcriptional regulator, proline utilization regulon repressor / proline dehydrogenase / delta 1-pyrroline-5-carboxylate dehydrogenase: CEP49_07405.
- 3'-Phosphoadenylyl sulfate <=> Adenylyl sulfate. 3'-Phosphoadenylyl sulfate + H2O <=> Adenylyl sulfate + Orthophosphate (R00508, EC 3.1.3.7). Catalysed by 3'(2'), 5'-bisphosphate nucleotidase: cysQ (CEP49_03565).
- sn-Glycerol 3-phosphate <=> Glycerone phosphate. sn-Glycerol 3-phosphate + NAD+ <=> Glycerone phosphate + NADH + H+ (R00842, EC 1.1.1.94). Catalysed by glycerol-3-phosphate dehydrogenase (NAD(P)+): CEP49_05165.
- sn-Glycerol 3-phosphate <=> Glycerone phosphate. sn-Glycerol 3-phosphate + NADP+ <=> Glycerone phosphate + NADPH + H+ (R00844, EC 1.1.1.94). Catalysed by glycerol-3-phosphate dehydrogenase (NAD(P)+): CEP49_05165.
- sn-Glycerol 3-phosphate <=> Glycerol. ATP + Glycerol <=> ADP + sn-Glycerol 3-phosphate (R00847, EC 2.7.1.30). Catalysed by glycerol kinase: glpK (CEP49_08630).
- sn-Glycerol 3-phosphate <=> Glycerone phosphate. sn-Glycerol 3-phosphate + FAD <=> Glycerone phosphate + FADH2 (R00848, EC 1.1.5.3). Catalysed by glycerol-3-phosphate dehydrogenase: CEP49_05830; glycerol-3-phosphate dehydrogenase subunit B: CEP49_05825; glycerol-3-phosphate dehydrogenase subunit C: glpC (CEP49_05820).
- sn-Glycerol 3-phosphate <=> 1-Acyl-sn-glycerol 3-phosphate. Acyl phosphate + sn-Glycerol 3-phosphate <=> 1-Acyl-sn-glycerol 3-phosphate + Orthophosphate (R12241, EC 2.3.1.275). Catalysed by acyl phosphate:glycerol-3-phosphate acyltransferase: CEP49_04285.
- 1,2-Diacyl-sn-glycerol <=> Phosphatidate. ATP + 1,2-Diacyl-sn-glycerol <=> ADP + Phosphatidate (R02240, EC 2.7.1.107). Catalysed by diacylglycerol kinase (ATP): CEP49_04955.
- N-Acetyl-D-glucosamine 6-phosphate <=> D-Glucosamine 6-phosphate. N-Acetyl-D-glucosamine 6-phosphate + H2O <=> D-Glucosamine 6-phosphate + Acetate (R02059, EC 3.5.1.25). Catalysed by N-acetylglucosamine-6-phosphate deacetylase: CEP49_07585.
- N-Acetyl-D-glucosamine 6-phosphate <=> N-Acetyl-D-mannosamine 6-phosphate (R02087, EC 5.1.3.9). Catalysed by N-acylglucosamine-6-phosphate 2-epimerase: CEP49_02400.
- CDP-diacylglycerol <=> Phosphatidylglycerophosphate. CDP-diacylglycerol + sn-Glycerol 3-phosphate <=> CMP + Phosphatidylglycerophosphate (R01801, EC 2.7.8.5). Catalysed by CDP-diacylglycerol---glycerol-3-phosphate 3-phosphatidyltransferase: pgsA (CEP49_00495).
- Phosphatidylglycerophosphate <=> Phosphatidylglycerol. Phosphatidylglycerophosphate + H2O <=> Phosphatidylglycerol + Orthophosphate (R02029, EC 3.1.3.27). Catalysed by phosphatidylglycerophosphatase A: CEP49_01810.
- Cardiolipin <=> Phosphatidylglycerol. 2 Phosphatidylglycerol <=> Cardiolipin + Glycerol (R07390, EC 2.7.8.-). Catalysed by cardiolipin synthase A/B: cls (CEP49_02450).
- D-Glucose 6-phosphate <=> D-Fructose 6-phosphate (R00771, EC 5.3.1.9). Catalysed by glucose-6-phosphate isomerase: CEP49_01080.
- Cys-Gly <=> Glycine + L-Cysteine. Cys-Gly + H2O <=> L-Cysteine + Glycine (R00899, EC 3.4.11.1, 3.4.11.2, 3.4.11.23). Catalysed by leucyl aminopeptidase: CEP49_07360; aminopeptidase N: CEP49_01950; PepB aminopeptidase: CEP49_04870.
- R-S-Cysteinylglycine <=> S-Substituted L-cysteine. R-S-Cysteinylglycine + H2O <=> S-Substituted L-cysteine + Glycine (R04951, EC 3.4.11.1, 3.4.11.2, 3.4.11.23). Catalysed by leucyl aminopeptidase: CEP49_07360; aminopeptidase N: CEP49_01950; PepB aminopeptidase: CEP49_04870.
- Glutathione disulfide <=> Glutathione. 2 Glutathione + NADP+ <=> Glutathione disulfide + NADPH + H+ (R00115, EC 1.8.1.7). Catalysed by glutathione reductase (NADPH): CEP49_03825.
- Glutathione disulfide <=> Glutathione. 2 Glutathione + ROOH <=> Glutathione disulfide + H2O + ROH (R12578, EC 1.11.1.27). Catalysed by glutathione-dependent peroxiredoxin: CEP49_04330.
- L-Asparagine <=> L-Aspartate. ATP + L-Aspartate + Ammonia <=> AMP + Diphosphate + L-Asparagine (R00483, EC 6.3.1.1). Catalysed by aspartate--ammonia ligase: CEP49_04475.
- ITP <=> IMP. ITP + H2O <=> IMP + Diphosphate (R00720, EC 3.6.1.66). Catalysed by XTP/dITP diphosphohydrolase: rdgB; nucleoside triphosphate diphosphatase: CEP49_08010.
- ITP <=> IDP. ATP + IDP <=> ADP + ITP (R00722, EC 2.7.4.6). Catalysed by nucleoside-diphosphate kinase: CEP49_04865.
- Ethanol <=> Acetaldehyde. Ethanol + NAD+ <=> Acetaldehyde + NADH + H+ (R00754, EC 1.1.1.1). Catalysed by acetaldehyde dehydrogenase / alcohol dehydrogenase: CEP49_05800.
- D-Ribose <=> D-Ribose 5-phosphate. ATP + D-Ribose <=> ADP + D-Ribose 5-phosphate (R01051, EC 2.7.1.15). Catalysed by ribokinase: CEP49_04795.
- ADP-ribose <=> D-Ribose 5-phosphate. ADP-ribose + H2O <=> AMP + D-Ribose 5-phosphate (R01054, EC 3.6.1.13, 3.6.1.-). Catalysed by ADP-ribose diphosphatase: CEP49_00170; ADP compounds hydrolase: CEP49_03560.
- Butanal <=> Butanoyl-CoA. Butanal + CoA + NAD+ <=> Butanoyl-CoA + NADH + H+ (R01172, EC 1.2.1.10). Catalysed by acetaldehyde dehydrogenase / alcohol dehydrogenase: CEP49_05800.
- Acyl-[acyl-carrier protein] <=> trans-2,3-Dehydroacyl-[acyl-carrier protein]. Acyl-[acyl-carrier protein] + NADP+ <=> trans-2,3-Dehydroacyl-[acyl-carrier protein] + NADPH + H+ (R01404, EC 1.3.1.10). Catalysed by enoyl-[acyl-carrier protein] reductase I: CEP49_03245.
- Deoxycytidine <=> dCMP. dCMP + H2O <=> Deoxycytidine + Orthophosphate (R01664, EC 3.1.3.5). Catalysed by 5'/3'-nucleotidase: CEP49_05230; 5'-nucleotidase / UDP-sugar diphosphatase: ushA.
- (R)-S-Lactoylglutathione <=> (R)-Lactate. (R)-S-Lactoylglutathione + H2O <=> Glutathione + (R)-Lactate (R01736, EC 3.1.2.6). Catalysed by hydroxyacylglutathione hydrolase: gloB (CEP49_00730), CEP49_03685.
- O-Acetyl-L-homoserine <=> L-Homoserine. Acetyl-CoA + L-Homoserine <=> CoA + O-Acetyl-L-homoserine (R01776, EC 2.3.1.31). Catalysed by homoserine O-acetyltransferase/O-succinyltransferase: CEP49_02085.
- O-Acetyl-L-homoserine <=> L-Homocysteine. O-Acetyl-L-homoserine + Thiosulfate + Thioredoxin + H+ <=> L-Homocysteine + Sulfite + Thioredoxin disulfide + Acetate (R02026). Catalysed by cystathionine gamma-synthase: CEP49_06515.
- Nicotinamide-beta-riboside <=> Nicotinamide. Nicotinamide-beta-riboside + Orthophosphate <=> Nicotinamide + alpha-D-Ribose 1-phosphate (R02294, EC 2.4.2.1). Catalysed by purine-nucleoside phosphorylase: deoD.
- Nicotinamide-beta-riboside <=> Nicotinamide D-ribonucleotide. Nicotinamide D-ribonucleotide + H2O <=> Nicotinamide-beta-riboside + Orthophosphate (R02323, EC 3.1.3.5). Catalysed by 5'/3'-nucleotidase: CEP49_05230; 5'-nucleotidase / UDP-sugar diphosphatase: ushA.
- Nicotinamide D-ribonucleotide <=> NAD+. NAD+ + H2O <=> AMP + Nicotinamide D-ribonucleotide (R00103, EC 3.6.1.22, 3.6.1.9). Catalysed by NAD+ diphosphatase: CEP49_04550; nucleoside triphosphate diphosphatase: CEP49_08010.
- Nicotinamide D-ribonucleotide <=> NAD+. ATP + Nicotinamide D-ribonucleotide <=> Diphosphate + NAD+ (R00137, EC 2.7.7.1). Catalysed by HTH-type transcriptional regulator, transcriptional repressor of NAD biosynthesis genes: CEP49_07810.
- Nicotinamide-beta-riboside <=> Nicotinamide D-ribonucleotide. ATP + Nicotinamide-beta-riboside <=> ADP + Nicotinamide D-ribonucleotide (R02324, EC 2.7.1.22). Catalysed by HTH-type transcriptional regulator, transcriptional repressor of NAD biosynthesis genes: CEP49_07810.
- Deoxycytidine <=> Deoxyuridine. Deoxycytidine + H2O <=> Deoxyuridine + Ammonia (R02485, EC 3.5.4.5). Catalysed by cytidine deaminase: CEP49_07205.
- Deoxyuridine <=> dUMP. ATP + Deoxyuridine <=> ADP + dUMP (R02099, EC 2.7.1.21). Catalysed by thymidine kinase: CEP49_01065.
- Deoxyuridine <=> dUMP. dUMP + H2O <=> Deoxyuridine + Orthophosphate (R02102, EC 3.1.3.5). Catalysed by 5'/3'-nucleotidase: CEP49_05230; 5'-nucleotidase / UDP-sugar diphosphatase: ushA.
- Deoxyuridine <=> Uracil. Deoxyuridine + Orthophosphate <=> Uracil + 2-Deoxy-D-ribose 1-phosphate (R02484, EC 2.4.2.3, 2.4.2.1). Catalysed by uridine phosphorylase: CEP49_05505; purine-nucleoside phosphorylase: deoD.
- (R)-S-Lactoylglutathione <=> Methylglyoxal. (R)-S-Lactoylglutathione <=> Glutathione + Methylglyoxal (R02530, EC 4.4.1.5). Catalysed by lactoylglutathione lyase: gloA (CEP49_02645).
- beta-D-Fructose 6-phosphate <=> alpha-D-Glucose 6-phosphate. alpha-D-Glucose 6-phosphate <=> beta-D-Fructose 6-phosphate (R02740, EC 5.3.1.9). Catalysed by glucose-6-phosphate isomerase: CEP49_01080.
- 2-Deoxy-D-ribose 1-phosphate <=> 2-Deoxy-D-ribose 5-phosphate (R02749, EC 5.4.2.7). Catalysed by phosphopentomutase: CEP49_00785.
- 2-Deoxy-D-ribose 5-phosphate <=> D-Glyceraldehyde 3-phosphate. 2-Deoxy-D-ribose 5-phosphate <=> D-Glyceraldehyde 3-phosphate + Acetaldehyde (R01066, EC 4.1.2.4). Catalysed by deoxyribose-phosphate aldolase: CEP49_00780.
- 2-Deoxy-D-ribose 5-phosphate <=> Deoxyribose. 2-Deoxy-D-ribose 5-phosphate + ADP <=> Deoxyribose + ATP (R02750, EC 2.7.1.15). Catalysed by ribokinase: CEP49_04795.
- 3-Oxoacyl-[acyl-carrier protein] <=> (3R)-3-Hydroxyacyl-[acyl-carrier protein]. (3R)-3-Hydroxyacyl-[acyl-carrier protein] + NADP+ <=> 3-Oxoacyl-[acyl-carrier protein] + NADPH + H+ (R02767, EC 1.1.1.100). Catalysed by 3-oxoacyl-[acyl-carrier protein] reductase: fabG.
- (3R)-3-Hydroxyacyl-[acyl-carrier protein] <=> trans-2,3-Dehydroacyl-[acyl-carrier protein]. (3R)-3-Hydroxyacyl-[acyl-carrier protein] <=> trans-2,3-Dehydroacyl-[acyl-carrier protein] + H2O (R10208, EC 4.2.1.59). Catalysed by 3-hydroxyacyl-[acyl-carrier protein] dehydratase / trans-2-decenoyl-[acyl-carrier protein] isomerase: fabA; 3-hydroxyacyl-[acyl-carrier-protein] dehydratase: fabZ.
- UDP-N-acetylmuramoyl-L-alanine <=> UDP-N-acetylmuramoyl-L-alanyl-D-glutamate. ATP + UDP-N-acetylmuramoyl-L-alanine + D-Glutamate <=> ADP + Orthophosphate + UDP-N-acetylmuramoyl-L-alanyl-D-glutamate (R02783, EC 6.3.2.9). Catalysed by UDP-N-acetylmuramoylalanine--D-glutamate ligase: CEP49_08280.
- UDP-N-acetylmuramoyl-L-alanyl-gamma-D-glutamyl-L-lysine <=> UDPMurNAc(oyl-L-Ala-D-gamma-Glu-L-Lys-D-Ala-D-Ala). ATP + UDP-N-acetylmuramoyl-L-alanyl-gamma-D-glutamyl-L-lysine + D-Alanyl-D-alanine <=> ADP + Orthophosphate + UDPMurNAc(oyl-L-Ala-D-gamma-Glu-L-Lys-D-Ala-D-Ala) (R04573, EC 6.3.2.10). Catalysed by UDP-N-acetylmuramoyl-tripeptide--D-alanyl-D-alanine ligase: CEP49_08270.
- UDPMurNAc(oyl-L-Ala-D-gamma-Glu-L-Lys-D-Ala-D-Ala) <=> MurAc(oyl-L-Ala-D-gamma-Glu-L-Lys-D-Ala-D-Ala)-diphospho-undecaprenol. UDPMurNAc(oyl-L-Ala-D-gamma-Glu-L-Lys-D-Ala-D-Ala) + di-trans,poly-cis-Undecaprenyl phosphate <=> UMP + MurAc(oyl-L-Ala-D-gamma-Glu-L-Lys-D-Ala-D-Ala)-diphospho-undecaprenol (R05629, EC 2.7.8.13). Catalysed by phospho-N-acetylmuramoyl-pentapeptide-transferase: CEP49_08275.
- MurAc(oyl-L-Ala-D-gamma-Glu-L-Lys-D-Ala-D-Ala)-diphospho-undecaprenol <=> Undecaprenyl-diphospho-N-acetylmuramoyl-(N-acetylglucosamine)-L-alanyl-gamma-D-glutamyl-L-lysyl-D-alanyl-D-alanine. MurAc(oyl-L-Ala-D-gamma-Glu-L-Lys-D-Ala-D-Ala)-diphospho-undecaprenol + UDP-N-acetyl-alpha-D-glucosamine <=> Undecaprenyl-diphospho-N-acetylmuramoyl-(N-acetylglucosamine)-L-alanyl-gamma-D-glutamyl-L-lysyl-D-alanyl-D-alanine + UDP (R05662, EC 2.4.1.227). Catalysed by UDP-N-acetylglucosamine--N-acetylmuramyl-(pentapeptide) pyrophosphoryl-undecaprenol N-acetylglucosamine transferase: murG.
- XTP <=> Xanthosine 5'-phosphate. XTP + H2O <=> Xanthosine 5'-phosphate + Diphosphate (R02720, EC 3.6.1.66). Catalysed by XTP/dITP diphosphohydrolase: rdgB.
- Pantetheine <=> Pantetheine 4'-phosphate. ATP + Pantetheine <=> ADP + Pantetheine 4'-phosphate (R02971, EC 2.7.1.33). Catalysed by type I pantothenate kinase: CEP49_06985.
- UDP-N-acetylmuramoyl-L-alanine <=> UDP-N-acetylmuramate. ATP + UDP-N-acetylmuramate + L-Alanine <=> ADP + Orthophosphate + UDP-N-acetylmuramoyl-L-alanine (R03193, EC 6.3.2.8). Catalysed by UDP-N-acetylmuramate--alanine ligase: CEP49_08295.
- O-Acetyl-L-homoserine <=> L-Cystathionine. O-Acetyl-L-homoserine + L-Cysteine <=> L-Cystathionine + Acetate (R03217, EC 2.5.1.48). Catalysed by cystathionine gamma-synthase: CEP49_06515.
- 2',3'-Cyclic AMP <=> 3'-AMP. 2',3'-Cyclic AMP + H2O <=> 3'-AMP (R03537, EC 3.1.4.16). Catalysed by 2',3'-cyclic-nucleotide 2'-phosphodiesterase / 3'-nucleotidase: cpdB (CEP49_06080).
- 3'-AMP <=> Adenosine. 3'-AMP + H2O <=> Adenosine + Orthophosphate (R01562, EC 3.1.3.6). Catalysed by 2',3'-cyclic-nucleotide 2'-phosphodiesterase / 3'-nucleotidase: cpdB; 5'/3'-nucleotidase: CEP49_05230.
- 2',3'-Cyclic UMP <=> 3'-UMP. 2',3'-Cyclic UMP + H2O <=> 3'-UMP (R03538, EC 3.1.4.16). Catalysed by 2',3'-cyclic-nucleotide 2'-phosphodiesterase / 3'-nucleotidase: cpdB.
- 3'-UMP <=> Uridine. 3'-UMP + H2O <=> Uridine + Orthophosphate (R01877, EC 3.1.3.6). Catalysed by 2',3'-cyclic-nucleotide 2'-phosphodiesterase / 3'-nucleotidase: cpdB; 5'/3'-nucleotidase: CEP49_05230.
- Carbamate <=> Carbamoyl phosphate. ATP + Carbamate <=> ADP + Carbamoyl phosphate (R01395, EC 2.7.2.2, 6.3.5.5). Catalysed by carbamate kinase: CEP49_02500; carbamoyl-phosphate synthase large subunit: carB; carbamoyl-phosphate synthase small subunit: CEP49_08415.
- Hydrogen selenide <=> Selenophosphoric acid. ATP + Hydrogen selenide + H2O <=> AMP + Selenophosphoric acid + Orthophosphate (R03595, EC 2.7.9.3). Catalysed by selenide, water dikinase: CEP49_00485.
- Selenophosphoric acid <=> L-Selenocysteinyl-tRNA(Sec). L-Seryl-tRNA(Sec) + Selenophosphoric acid <=> L-Selenocysteinyl-tRNA(Sec) + Orthophosphate (R08219, EC 2.9.1.1). Catalysed by L-seryl-tRNA(Ser) seleniumtransferase: CEP49_05405.
- Glutaminyl-tRNA <=> L-Glutamine. ATP + L-Glutamine + tRNA(Gln) <=> AMP + Diphosphate + Glutaminyl-tRNA (R03652, EC 6.1.1.18). Catalysed by glutaminyl-tRNA synthetase: CEP49_01390.
- 2',3'-Cyclic CMP <=> 3'-CMP. 2',3'-Cyclic CMP + H2O <=> 3'-CMP (R03929, EC 3.1.4.16). Catalysed by 2',3'-cyclic-nucleotide 2'-phosphodiesterase / 3'-nucleotidase: cpdB.
- 3'-CMP <=> Cytidine. 3'-CMP + H2O <=> Cytidine + Orthophosphate (R02370, EC 3.1.3.6). Catalysed by 2',3'-cyclic-nucleotide 2'-phosphodiesterase / 3'-nucleotidase: cpdB; 5'/3'-nucleotidase: CEP49_05230.
- 3-Hydroxyisovaleryl-CoA <=> 3-Methylcrotonyl-CoA. 3-Hydroxyisovaleryl-CoA <=> 3-Methylcrotonyl-CoA + H2O (R04137, EC 4.2.1.17). Catalysed by 3-hydroxyacyl-CoA dehydrogenase / enoyl-CoA hydratase / 3-hydroxybutyryl-CoA epimerase: CEP49_00190.
- (2S,3S)-3-Hydroxy-2-methylbutanoyl-CoA <=> 2-Methylacetoacetyl-CoA. (2S,3S)-3-Hydroxy-2-methylbutanoyl-CoA + NAD+ <=> 2-Methylacetoacetyl-CoA + NADH + H+ (R04203, EC 1.1.1.35). Catalysed by 3-hydroxyacyl-CoA dehydrogenase / enoyl-CoA hydratase / 3-hydroxybutyryl-CoA epimerase: CEP49_00190.
- (2S,3S)-3-Hydroxy-2-methylbutanoyl-CoA <=> 2-Methylbut-2-enoyl-CoA. (2S,3S)-3-Hydroxy-2-methylbutanoyl-CoA <=> 2-Methylbut-2-enoyl-CoA + H2O (R04204, EC 4.2.1.17). Catalysed by 3-hydroxyacyl-CoA dehydrogenase / enoyl-CoA hydratase / 3-hydroxybutyryl-CoA epimerase: CEP49_00190.
- L-Selenocysteine <=> L-Selenocystathionine. O-Phosphorylhomoserine + L-Selenocysteine <=> L-Selenocystathionine + Orthophosphate (R04944, EC 2.5.1.48). Catalysed by cystathionine gamma-synthase: CEP49_06515.
- L-Selenocystathionine <=> Selenohomocysteine. L-Selenocystathionine + H2O <=> Selenohomocysteine + Ammonia + Pyruvate (R04941, EC 4.4.1.13). Catalysed by cysteine-S-conjugate beta-lyase: CEP49_05465.
- Selenohomocysteine <=> L-Selenomethionine. Selenohomocysteine + 5-Methyltetrahydropteroyltri-L-glutamate <=> L-Selenomethionine + Tetrahydropteroyltri-L-glutamate (R09365, EC 2.1.1.14). Catalysed by 5-methyltetrahydropteroyltriglutamate--homocysteine methyltransferase: CEP49_03475.
- L-Selenomethionine <=> Selenomethionyl-tRNA(Met). ATP + L-Selenomethionine + tRNA(Met) <=> AMP + Diphosphate + Selenomethionyl-tRNA(Met) (R04773, EC 6.1.1.10). Catalysed by methionyl-tRNA synthetase: metG (CEP49_06930).
- L-Selenocysteine <=> L-Selenocystathionine. O-Succinyl-L-homoserine + L-Selenocysteine <=> L-Selenocystathionine + Succinate (R04946, EC 2.5.1.48). Catalysed by cystathionine gamma-synthase: CEP49_06515.
- 2',3'-Cyclic GMP <=> Guanosine 3'-phosphate. 2',3'-Cyclic GMP + H2O <=> Guanosine 3'-phosphate (R05135, EC 3.1.4.16). Catalysed by 2',3'-cyclic-nucleotide 2'-phosphodiesterase / 3'-nucleotidase: cpdB.
- Guanosine 3'-phosphate <=> Guanosine. Guanosine 3'-phosphate + H2O <=> Guanosine + Orthophosphate (R02148, EC 3.1.3.6). Catalysed by 2',3'-cyclic-nucleotide 2'-phosphodiesterase / 3'-nucleotidase: cpdB; 5'/3'-nucleotidase: CEP49_05230.
- trans-3-Chloroallyl aldehyde <=> trans-3-Chloro-2-propene-1-ol. trans-3-Chloro-2-propene-1-ol + NAD+ <=> trans-3-Chloroallyl aldehyde + NADH + H+ (R05233, EC 1.1.1.1). Catalysed by acetaldehyde dehydrogenase / alcohol dehydrogenase: CEP49_05800.
- cis-3-Chloroallyl aldehyde <=> cis-3-Chloro-2-propene-1-ol. cis-3-Chloro-2-propene-1-ol + NAD+ <=> cis-3-Chloroallyl aldehyde + NADH + H+ (R05234, EC 1.1.1.1). Catalysed by acetaldehyde dehydrogenase / alcohol dehydrogenase: CEP49_05800.
- D-Sorbitol <=> Sorbitol 6-phosphate. Protein N(pi)-phospho-L-histidine + D-Sorbitol <=> Protein histidine + Sorbitol 6-phosphate (R05820, EC 2.7.1.198). Catalysed by glucitol/sorbitol PTS system EIIA component: CEP49_08215; glucitol/sorbitol PTS system EIIB component: srlE (CEP49_08220); glucitol/sorbitol PTS system EIIC component: srlA (CEP49_08225).
- Sorbitol 6-phosphate <=> D-Fructose 6-phosphate. Sorbitol 6-phosphate + NAD+ <=> D-Fructose 6-phosphate + NADH + H+ (R07133, EC 1.1.1.140). Catalysed by sorbitol-6-phosphate 2-dehydrogenase: CEP49_08210.
- 1D-chiro-Inositol <=> 1-Keto-D-chiro-inositol. 1D-chiro-Inositol + NAD+ <=> 1-Keto-D-chiro-inositol + NADH + H+ (R09951, EC 1.1.1.369). Catalysed by myo-inositol 2-dehydrogenase / D-chiro-inositol 1-dehydrogenase: iolG.
- Propan-2-ol <=> Acetone. Propan-2-ol + NAD+ <=> Acetone + NADH + H+ (R10703, EC 1.1.1.-). Catalysed by alcohol dehydrogenase: CEP49_00080.
- (S)-2-Aminobutanoate <=> 2-Oxobutanoate. (S)-2-Aminobutanoate + 2-Oxoglutarate <=> 2-Oxobutanoate + L-Glutamate (R10991, EC 2.6.1.42). Catalysed by branched-chain amino acid aminotransferase: CEP49_03620.
- H. pylori KDO2-lipid IVA <=> Stearoyl-KDO2-lipid IVA. Octadecanoyl-[acyl-carrier protein] + H. pylori KDO2-lipid IVA <=> Stearoyl-KDO2-lipid IVA + Acyl-carrier protein (R12193, EC 2.3.1.-). Catalysed by Kdo2-lipid IVA lauroyltransferase/acyltransferase: CEP49_02855.
- Acyl-[acyl-carrier protein] <=> Acyl phosphate. Acyl-[acyl-carrier protein] + Orthophosphate <=> Acyl phosphate + Acyl-carrier protein (R12240, EC 2.3.1.274). Catalysed by phosphate acyltransferase: CEP49_04740.
- Acyl-[acyl-carrier protein] + Malonyl-[acyl-carrier protein] <=> 3-Oxoacyl-[acyl-carrier protein] + CO2 + Acyl-carrier protein (R02768, EC 2.3.1.41). Catalysed by 3-oxoacyl-[acyl-carrier-protein] synthase I: CEP49_04845.

Other genes on the map
- atpA (CEP49_05640): F0F1 ATP synthase subunit alpha [K02111; EC 7.1.2.2, 7.2.2.1]
- atpD (CEP49_05630): F0F1 ATP synthase subunit beta [K02112; EC 7.1.2.2, 7.2.2.1]
- CEP49_05645: F0F1 ATP synthase subunit delta [K02113]
- atpC (CEP49_05625): F-type H+-transporting ATPase subunit epsilon [K02114]
- CEP49_07590: glucosamine-6-phosphate deaminase [K02564; EC 3.5.99.6]
- waaF (CEP49_04570): lipopolysaccharide heptosyltransferase II [K02843; EC 2.4.99.24]
- torC (CEP49_07095): trimethylamine-N-oxide reductase (cytochrome c), cytochrome c-type subunit TorC [K03532]
- CEP49_08260: peptidoglycan synthase [K03587; EC 3.4.16.4]
- CEP49_07075: FAD-dependent oxidoreductase [K03885; EC 1.6.5.9]
- mrcB (CEP49_00430): penicillin-binding protein 1B [K05365; EC 2.4.99.28, 3.4.16.4]
- CEP49_00155: penicillin-binding protein [K05366; EC 2.4.99.28, 3.4.16.4]
- mrdA (CEP49_03510): penicillin-binding protein 2 [K05515; EC 3.4.16.4]
- CEP49_03520: serine-type D-Ala-D-Ala carboxypeptidase [K07258; EC 3.4.16.4]

Modules complete in this genome
- Valine/isoleucine biosynthesis, pyruvate => valine / 2-oxobutanoate => isoleucine (M00019)
- Serine biosynthesis, glycerate-3P => serine (M00020)
- Shikimate pathway, phosphoenolpyruvate + erythrose-4P => chorismate (M00022)
- Tryptophan biosynthesis, chorismate => tryptophan (M00023)
- Tetrahydrofolate biosynthesis, GTP => THF (M00126)
- Histidine biosynthesis, PRPP => histidine (M00026)
- Ornithine biosynthesis, glutamate => ornithine (M00028)
- Adenine ribonucleotide biosynthesis, IMP => ADP,ATP (M00049)
- Guanine ribonucleotide biosynthesis, IMP => GDP,GTP (M00050)
- Pyrimidine ribonucleotide biosynthesis, UMP => UDP/UTP,CDP/CTP (M00052)
- Deoxyribonucleotide biosynthesis, ADP/GDP/CDP/UDP => dATP/dGTP/dCTP/dUTP (M00053)
- beta-Oxidation, acyl-CoA synthesis (M00086)
- KDO2-lipid A biosynthesis, Raetz pathway, LpxL-LpxM type (M00060)
- CMP-KDO biosynthesis, ribulose-5P => CMP-KDO (M00063)
- ADP-LDmanHep biosynthesis, sedoheptulose-7P => ADP-LDmanHep (M00064)
- Citrate cycle, first carbon oxidation, oxaloacetate => 2-oxoglutarate (M00010)
- Citrate cycle, second carbon oxidation, 2-oxoglutarate => oxaloacetate (M00011)
- Glycolysis, core module involving three-carbon compounds (M00002)
- Gluconeogenesis, oxaloacetate => fructose-6P (M00003)
- Pentose phosphate pathway (Pentose phosphate cycle) (M00004)
- PRPP biosynthesis, ribose-5P => PRPP (M00005)
- Pentose phosphate pathway, oxidative phase, glucose-6P => ribulose-5P (M00006)
- Menaquinone biosynthesis, chorismate (+ polyprenyl-PP) => menaquinol (M00116)
- Pentose phosphate pathway, non-oxidative phase, fructose-6P => ribose-5P (M00007)
- Citrate cycle (TCA cycle, Krebs cycle) (M00009)
- Proline biosynthesis, glutamate => proline (M00015)
- Lysine biosynthesis, succinyl-DAP pathway, aspartate => lysine (M00016)
- Methionine biosynthesis, aspartate => homoserine => methionine (M00017)
- Threonine biosynthesis, aspartate => homoserine => threonine (M00018)
- Coenzyme A biosynthesis, pantothenate => CoA (M00120)
- Heme biosynthesis, plants and bacteria, glutamate => heme (M00121)
- Biotin biosynthesis, pimeloyl-ACP/CoA => biotin (M00123)
- Galactose degradation, Leloir pathway, galactose => alpha-D-glucose-1P (M00632)
- UDP-Gal biosynthesis, Gal => UDP-Gal (M00554)
- Isoleucine biosynthesis, threonine => 2-oxobutanoate => isoleucine (M00570)
- Pimeloyl-ACP biosynthesis, BioC-BioH pathway, malonyl-ACP => pimeloyl-ACP (M00572)
- F-type ATPase, prokaryotes and chloroplasts (M00157)
- Phosphate acetyltransferase-acetate kinase pathway, acetyl-CoA => acetate (M00579)
- Leucine biosynthesis, 2-oxoisovalerate => 2-oxoisocaproate (M00432)
- Fatty acid biosynthesis, initiation (M00082)
- Fatty acid biosynthesis, elongation (M00083)
- CAM (Crassulacean acid metabolism), dark (M00168)
- Pyruvate oxidation, pyruvate => acetyl-CoA (M00307)
- Phosphatidylethanolamine (PE) biosynthesis, PA => PS => PE (M00093)
- Arginine biosynthesis, ornithine => arginine (M00844)
- Lipoic acid biosynthesis, plants and bacteria, octanoyl-ACP => dihydrolipoyl-E2/H (M00881)
- Molybdenum cofactor biosynthesis, GTP => molybdenum cofactor (M00880)
- Pyrimidine deoxyribonucleotide biosynthesis, UDP => dTTP (M00938)
- Proline degradation, proline => glutamate (M00970)
- UDP-GlcNAc biosynthesis, prokaryotes, Fru-6P => UDP-GlcNAc (M00909)
- Pyridoxal phosphate biosynthesis, R5P + glyceraldehyde-3P + glutamine => pyridoxal-P (M00916)
- Thiamine salvage pathway, HMP/HET => TMP (M00899)
- UDP-MurNAc biosynthesis, Fru-6P => UDP-MurNAc (M00995)
- PreQ1 biosynthesis, GTP => 7-Aminomethyl-7-deazaguanine (M00988)

Related pathways
- Glycolysis / Gluconeogenesis; Citrate cycle (TCA cycle); Pentose phosphate pathway; Pentose and glucuronate interconversions; Fructose and mannose metabolism; Galactose metabolism; Ascorbate and aldarate metabolism; Fatty acid biosynthesis; Fatty acid degradation; Secondary bile acid biosynthesis; Ubiquinone and other terpenoid-quinone biosynthesis; Oxidative phosphorylation; Arginine biosynthesis; Purine metabolism; Pyrimidine metabolism; Alanine, aspartate and glutamate metabolism; Glycine, serine and threonine metabolism; Monobactam biosynthesis; Cysteine and methionine metabolism; Valine, leucine and isoleucine degradation; Valine, leucine and isoleucine biosynthesis; Lysine biosynthesis; Lysine degradation; Arginine and proline metabolism; Carbapenem biosynthesis; Histidine metabolism; Tyrosine metabolism; Phenylalanine metabolism; Benzoate degradation; Tryptophan metabolism; Phenylalanine, tyrosine and tryptophan biosynthesis; Novobiocin biosynthesis; beta-Alanine metabolism; Taurine and hypotaurine metabolism; Selenocompound metabolism; Cyanoamino acid metabolism; D-Amino acid metabolism; Glutathione metabolism; Starch and sucrose metabolism; Amino sugar and nucleotide sugar metabolism; Streptomycin biosynthesis; Lipopolysaccharide biosynthesis; O-Antigen nucleotide sugar biosynthesis; Exopolysaccharide biosynthesis; Peptidoglycan biosynthesis; Glycerolipid metabolism; Inositol phosphate metabolism; Glycerophospholipid metabolism; alpha-Linolenic acid metabolism; Pyruvate metabolism; Chloroalkane and chloroalkene degradation; Naphthalene degradation; Glyoxylate and dicarboxylate metabolism; Propanoate metabolism; Butanoate metabolism; C5-Branched dibasic acid metabolism; One carbon pool by folate; Methane metabolism; Carbon fixation by Calvin cycle; Other carbon fixation pathways; Thiamine metabolism; Riboflavin metabolism; Vitamin B6 metabolism; Nicotinate and nicotinamide metabolism; Pantothenate and CoA biosynthesis; Biotin metabolism; Lipoic acid metabolism; Folate biosynthesis; Porphyrin metabolism; Terpenoid backbone biosynthesis; Pinene, camphor and geraniol degradation; Nitrogen metabolism; Sulfur metabolism; Caprolactam degradation; Biosynthesis of various plant secondary metabolites
